One subsystem of pair10_40-400REF (csiro/PLUM), a genome-scale metabolic model of Pseudomonas aeruginosa PAO1: 7 reactions.
The model file names no subsystems; reactions are grouped by the subsystem or pathway that their identifiers have in BiGG, VMH, KEGG or MetaCyc, so a group may be only a fragment of its pathway.

1. Phosphatidylinositol 4,5-bisphosphate phospholipase C (C18:1, C18:1)
   Phosphatidylinositol 4,5-bisphosphate (homo sapiens, C18:1, C18:1) + H2O -> Diacylglycerol (homo sapiens, C18:1, C18:1) + H+ + 1D myo Inositol 1 4 5 trisphosphate C6H9O15P3  (cytosol)

2. CDS 16 0 20 4
   Pa hs 16 0 20 4 + CTP + H+ -> Cdpdag hs 16 0 20 4 + Diphosphate  (cytosol)

3. CDIPTr 16 0 20 4
   Myo-Inositol + Cdpdag hs 16 0 20 4 -> Pail hs 16 0 20 4 + CMP + H+  (cytosol)

4. PI345P3P 18 1 20 4
   Pail345p hs 18 1 20 4 + H2O -> Pail45p hs 18 1 20 4 + Phosphate  (cytosol)

5. PI45PLC 18 1 20 4
   Pail45p hs 18 1 20 4 + H2O -> Dag hs 18 1 20 4 + 1D myo Inositol 1 4 5 trisphosphate C6H9O15P3 + H+  (cytosol)

6. PI4P3K 18 0 18 1
   Pail4p hs 18 0 18 1 + ATP -> Pail34p hs 18 0 18 1 + ADP + H+  (cytosol)

7. PI4P5K 18 0 20 4
   Phosphatidylinositol 4,5-bisphosphate (homo sapiens, C18:0, C20:4) cytosol + ATP -> Pail345p hs 18 0 20 4 + ADP + H+  (cytosol)

Subsystem: Expanded Glycerophospholipid metabolism